One subsystem of RA5 (SystemsBioinformatics/pub-data), a genome-scale metabolic model of Pseudomonas putida KT2440: 19 reactions and 26 genes.

1. (S)-malate:NAD+ oxidoreductase (decarboxylating), EC 1.1.1.38, 1.1.1.39
   NAD+ + (S)-Malate <=> NADH + CO2 + Pyruvate + H+  (system)
   Genes: PP_5085

2. (S)-Lactate:ferricytochrome-c 2-oxidoreductase, EC 1.1.2.3
   2 Ferricytochrome c + (S)-Lactate <=> Pyruvate + 2 H+ + 2 Ferrocytochrome c  (system)
   Genes: PP_4736

3. ATP:pyruvate,water phosphotransferase, EC 2.7.9.2
   H2O + ATP + Pyruvate <=> Orthophosphate + AMP + Phosphoenolpyruvate  (system)
   Genes: PP_2082

4. ATP:pyruvate,phosphate phosphotransferase, EC 2.7.9.1
   ATP + Orthophosphate + Pyruvate <=> Diphosphate + AMP + Phosphoenolpyruvate  (system)
   Genes: PP_5145

5. phosphate:oxaloacetate carboxy-lyase (adding phosphate;phosphoenolpyruvate-forming);, EC 4.1.1.31
   Orthophosphate + Oxaloacetate <=> H2O + CO2 + Phosphoenolpyruvate  (system)
   Genes: PP_1505

6. NTP:pyruvate O2-phosphotransferase, EC 2.7.1.40
   Pyruvate + Nucleoside triphosphate <=> Phosphoenolpyruvate + NDP  (system)
   Genes: PP_1362 or PP_4301

7. (S)-Malate:NADP+ oxidoreductase(oxaloacetate-decarboxylating), EC 1.1.1.40
   NADP+ + (S)-Malate <=> NADPH + CO2 + Pyruvate + H+  (system)
   Genes: PP_5085

8. oxaloacetate carboxy-lyase (pyruvate-forming), EC 1.1.1.38, 1.1.1.40, 4.1.1.3
   Oxaloacetate <=> CO2 + Pyruvate  (system)
   Genes: PP_1389 or PP_1510 or PP_5346

9. (R)-Lactate:NAD+ oxidoreductase, EC 1.1.1.28
   NAD+ + (R)-Lactate <=> NADH + Pyruvate + H+  (system)
   Genes: PP_1649

10. ATP:acetate adenylyltransferase, EC 6.2.1.1
   ATP + Acetate <=> Diphosphate + Acetyl adenylate  (system)
   Genes: PP_4702 or PP_4487 or PP_2213

11. acetyl adenylate:CoA acetyltransferase, EC 6.2.1.1
   CoA + Acetyl adenylate <=> AMP + Acetyl-CoA  (system)
   Genes: PP_4702 or PP_4487 or PP_2213

12. acetyl-CoA:glyoxylate C-acetyltransferase (thioester-hydrolysing, carboxymethyl-forming);, EC 2.3.3.9
   CoA + (S)-Malate <=> H2O + Acetyl-CoA + Glyoxylate  (system)
   Genes: PP_0356

13. (S)-Malate:FAD oxidoreductase, EC 1.1.5.4
   FAD + (S)-Malate <=> Oxaloacetate + FADH2  (system)
   Genes: PP_1251 or PP_2925 or PP_0751

14. (S)-lactaldehyde:NAD+ oxidoreductase, EC 1.2.1.22
   H2O + NAD+ + (S)-Lactaldehyde <=> NADH + H+ + (S)-Lactate  (system)
   Genes: PP_0665 or PP_5258

15. (R)-S-Lactoylglutathione hydrolase, EC 3.1.2.6
   H2O + (R)-S-Lactoylglutathione => Glutathione + (R)-Lactate  (system)
   Genes: PP_4144

16. (R)-S-Lactoylglutathione methylglyoxal-lyase (isomerizing), EC 4.4.1.5
   (R)-S-Lactoylglutathione <=> Glutathione + Methylglyoxal  (system)
   Genes: PP_3766

17. pyruvaldehyde:NAD+ oxidoreductase;, EC 1.2.1.22, 1.2.1.23
   H2O + NAD+ + Methylglyoxal => NADH + Pyruvate + H+  (system)
   Genes: PP_5258

18. (R)-Lactaldehyde:NAD+ oxidoreductase, EC 1.1.1.78, 1.1.1.79
   NAD+ + (R)-Lactaldehyde <=> NADH + H+ + Methylglyoxal  (system)
   Genes: PP_3225 or PP_4589

19. (R)-Lactate:ferricytochrome-c 2-oxidoreductase, EC 1.1.2.4
   2 Ferricytochrome c + (R)-Lactate => Pyruvate + 2 H+ + 2 Ferrocytochrome c  (system)
   Genes: PP_5154 or PP_4493

Subsystem: Pyruvate metabolism